Gut microbiome atlas model msp_1111: Cysteine and methionine metabolism
Organism: [Clostridium] sp. CAG:568 (metagenomic species pangenome msp_1111)
19 reactions.
The model file names no subsystems; reactions are grouped by the subsystem or pathway that their identifiers have in BiGG, VMH, KEGG or MetaCyc, so a group may be only a fragment of its pathway.

reaction | equation | compartment | EC | gene rule | PMID
serine O-acetyltransferase | Acetyl-CoA + L-Serine -> CoA + O-Acetyl-L-serine | cytosol | 2.3.1.30 | - | -
O3-Acetyl-L-serine acetate-lyase (adding hydrogen sulfide) | H2S + O-Acetyl-L-serine -> Acetate + H+ + L-Cysteine | cytosol | 2.5.1.47, 2.5.1.65, 4.2.99.8 | - | -
L-Cysteine L-homocysteine-lyase (deaminating) | H2O + L-Cysteine -> NH3 + Pyruvate + H2S | cytosol | 4.1.99.1, 4.4.1.1, 4.4.1.8 | - | -
L-Cystine Lysteine-lyase (deaminating) | H2O + L-Cystine <-> NH3 + Pyruvate + Thiocysteine | cytosol | 4.4.1.1, 4.4.1.8 | - | -
O-Acetyl-L-homoserine acetate-lyase (adding methanethiol) | H2S + O-Acetyl-L-homoserine -> Acetate + H+ + Homocysteine | cytosol | 2.5.1.49, 4.2.99.8, 4.2.99.10 | - | -
5-Methyltetrahydrofolate:L-homocysteine S-methyltransferase | 5-Methyltetrahydrofolate + Homocysteine -> L-Methionine + Tetrahydrofolate | cytosol | 2.1.1.13, 2.1.1.14 | - | -
ATP:L-methione S-adenosyltransferase | H2O + ATP + L-Methionine <-> Phosphate + PPi + S-Adenosyl-L-methionine | cytosol | 2.5.1.6 | - | -
S-Adenosyl-L-methionine:DNA (cytosine-5-)-methyltransferase | S-Adenosyl-L-methionine + DNA cytosine -> S-Adenosyl-homocysteine + H+ + DNA 5-methylcytosine | cytosol | 2.1.1.37 | - | -
S-Adenosyl-L-homocysteine homocysteinylribohydrolase | H2O + S-Adenosyl-homocysteine <-> Adenine + S-Ribosylhomocysteine | cytosol | 3.2.2.9 | - | -
Methylthioadenosine methylthioribohydrolase | H2O + 5-Methylthioadenosine <-> Adenine + 5-Methylthio-D-ribose | cytosol | 3.2.2.16, 3.2.2.9 | - | -
L-Cysteine:oxygen oxidoreductase | O2 + L-Cysteine -> H+ + 3-Sulfinoalanine | cytosol | 1.13.11.20 | - | -
L-Serine hydro-lyase (deaminating) | L-Serine <-> H2O + Dehydroalanine | cytosol | 4.3.1.17 | - | -
Acetyl-CoA:L-homoserine O-acetyltransferase | Acetyl-CoA + L-Homoserine -> CoA + O-Acetyl-L-homoserine | cytosol | 2.3.1.31 | - | -
O-Acetyl-L-homoserine acetate-lyase (adding methanethiol) | H2S2O3 + O-Acetyl-L-homoserine + trdrd -> Acetate + Sulfite + Homocysteine + trdox | cytosol | 2.5.1.49 | - | -
Succinyl-CoA:L-homoserine O-succinyltransferase | Succinyl-CoA + L-Homoserine -> CoA + O-Succinyl-L-homoserine | cytosol | 2.3.1.46 | - | -
S-Adenosylmethioninamine:putrescine 3-aminopropyltransferase | Putrescine + S-Adenosylmethioninamine -> H+ + 5-Methylthioadenosine + Spermidine | cytosol | 2.5.1.16 | - | -
S-Adenosylmethioninamine:putrescine 3-aminopropyltransferase | Spermidine + S-Adenosylmethioninamine -> H+ + 5-Methylthioadenosine + Spermine | cytosol | 2.5.1.16, 2.5.1.22 | - | -
3-Mercaptolactate:NAD+ oxidoreductase | NADH + H+ + Mercaptopyruvate -> NAD + 3-Mercaptolactate | cytosol | 1.1.1.27 | - | -
L-cysteate bisulfite-lyase (deaminating) | H2O + L-Cysteate -> NH3 + Pyruvate + Sulfite | cytosol | 4.4.1.25 | - | -